One subsystem of AGORA2 Shigella sonnei 4822 66, a genome-scale metabolic model of Shigella sonnei 4822 66, version 2.01: 14 reactions and 13 genes.

reaction | equation | compartment | EC | gene rule | PMID
3-Hydroxyphenylacetate,NADH:oxygen oxidoreductase (3-hydroxylating) | 3-Hydroxyphenylacetate + H+ + NADH + O2 => (3,4-dihydroxyphenyl)acetate + H2O + NAD+ | cytosol | 1.14.13.3 | BD96_RS00490 | -
3,4-dihydroxyphenylacetate 2,3-dioxygenase | (3,4-dihydroxyphenyl)acetate + O2 => 5-Carboxymethyl-2-hydroxymuconate semialdehyde + H+ | cytosol | 1.13.11.15 | BD96_RS00445 | -
4 carboxy 2 hydroxymuconate 6 semialdehyde dehydrogenase | 5-Carboxymethyl-2-hydroxymuconate semialdehyde + H2O + NAD+ => 5-Carboxymethyl-2-hydroxymuconate + 2 H+ + NADH | cytosol | 1.1.1.312 | BD96_RS00440 | -
5 carboxymethyl 2 hydroxymuconate delta isomerase | 5-Carboxymethyl-2-hydroxymuconate <=> 5-Carboxy-2-oxohept-3-enedioate | cytosol | 5.3.3.10 | BD96_RS00450 | -
5 carboxy 2 oxohept 3 enedioate decarboxylation | 5-Carboxy-2-oxohept-3-enedioate + H+ => 2-Hydroxyhepta-2-4-dienedioate + CO2 | cytosol | 4.1.1.68 | BD96_RS00435 | -
2-hydroxyhepta-2,4-diene-1,7-dioate isomerase | 2-Hydroxyhepta-2-4-dienedioate <=> 2-Oxohept-3-ene-1,7-dioate | cytosol | 4.1.1.68 | BD96_RS00435 | -
2-oxo-hept-3-ene-1,7-dioate hydratase | 2-Oxohept-3-ene-1,7-dioate + H2O => 2,4-Dihydroxyhept-2-enedioate | cytosol | 4.2.1.- | BD96_RS00455 | -
2,4-dihydroxyhept-2-ene-1,7-dioic acid aldolase | 2,4-Dihydroxyhept-2-enedioate => Pyruvate + Succinic semialdehyde | cytosol | 4.1.2.52 | BD96_RS00460 | -
4-hydroxyphenylacetate,nadh[c]:oxygen oxidoreductase (3-hydroxylating) | 4-hydroxyphenylacetate + H+ + NADH + O2 => (3,4-dihydroxyphenyl)acetate + H2O + NAD+ | cytosol | 1.14.13.3 | BD96_RS00490 | -
Arogenate dehydrogenase (NAD+) | L-Arogenate + NAD+ <=> CO2 + NADH + L-tyrosine | cytosol | 1.3.1.43 | 766164.3.2818_10_23.peg | -
2-iminoacetate synthase | S-Adenosyl-L-methionine + NADPH + L-tyrosine <=> 5-Deoxyadenosine + H+ + Iminoglycine + L-methionine + NADP+ + p-Cresol | cytosol | - | 766164.3.4325.peg | -
Tyrosine Transaminase | 2-Oxoglutarate + L-tyrosine <=> 3-(4-hydroxyphenyl)pyruvate + L-glutamate | cytosol | 2.6.1.1, 2.6.1.5, 2.6.1.57, 2.6.1.9 | 766164.3.1033_21.peg or 766164.3.2832_21.peg or 766164.3.4410_16.peg | -
prephenate dehydrogenase | NAD+ + Prephenate => 3-(4-hydroxyphenyl)pyruvate + CO2 + NADH | cytosol | 1.3.1.12 | 766164.3.2818_10_23.peg | -
PrephenateNADP+ oxidoreductase(decarboxylating) | NADP+ + Prephenate => 3-(4-hydroxyphenyl)pyruvate + CO2 + NADPH | cytosol | 1.3.1.13 | BD96_RS08865 | -

Genes: 766164.3.4325.peg, BD96_RS00490, BD96_RS00440, BD96_RS00435, BD96_RS00450, BD96_RS00460, BD96_RS00445, 766164.3.2818_10_23.peg, BD96_RS00455, BD96_RS08865, 766164.3.1033_21.peg, 766164.3.2832_21.peg, 766164.3.4410_16.peg

Subsystem: Tyrosine metabolism